378_genome (pavan-kumar-s/community_modelling): L-Ndelta-acetylornithine biosynthesis
Organism: an organism or community that the file does not name
9 reactions and 6 genes.

reaction | equation | compartment | EC | gene rule | PMID
rxn00394_c0: L-Arginine amidinohydrolase | H2O + L-Arginine → Ornithine + Urea | cytosol | 3.5.3.1 | NODE_2_333527_332661 | -
rxn00467_c0: L-Ornithine:2-oxo-acid aminotransferase | 2-Oxoglutarate + Ornithine ⇌ L-Glutamate + L-Glutamate5-semialdehyde | cytosol | 2.6.1.13 | NODE_2_334727_333549 | -
rxn00179_c0: ATP:L-glutamate 5-phosphotransferase | ATP + L-Glutamate ⇌ ADP + L-Glutamyl 5-phosphate | cytosol | 2.7.2.11 | NODE_1_2311619_2312668 | -
rxn02373_c0: L-glutamate-5-semialdehyde:NADP+ 5-oxidoreductase (phosphorylating) | H+ + NADPH + L-Glutamyl 5-phosphate → Phosphate + NADP + L-Glutamate5-semialdehyde | cytosol | 1.2.1.41 | NODE_1_2312686_2313930 | -
rxn02374_c0: L-glutamate 5-semialdehyde dehydratase (spontaneous) | L-Glutamate5-semialdehyde → H+ + H2O + 1-Pyrroline-5-carboxylate | cytosol | - | - | -
rxn00468_c0: L-ornithine:2-oxoglutarate aminotransferase | 2-Oxoglutarate + Ornithine → H+ + H2O + L-Glutamate + 3,4-Dihydro-2H-Pyrrole-2-carboxylate | cytosol | 2.6.1.13 | NODE_2_334727_333549 | -
rxn02990_c0: (S)-4-Amino-5-oxopentanoate:NADP+ 5-oxidoreductase | NADPH + L-Glutamyl 1-phosphate → Phosphate + NADP + L-Glutamate1-semialdehyde | cytosol | 1.2.1.41 | NODE_1_2312686_2313930 | -
rxn03424_c0: L-erythro-4-Hydroxyglutamate:NAD+ oxidoreductase | 2 H+ + NADH + 4-Hydroxy-L-glutamate ⇌ H2O + NAD + L-4-Hydroxyglutamatesemialdehyde | cytosol | 1.2.1.88, 1.5.1.12 | NODE_1_2214912_2216345 or NODE_1_2307901_2306396 | -
rxn13741_c0: proline oxidase | L-Proline + Ubiquinone-8 → H+ + 1-Pyrroline-5-carboxylate + Ubiquinol-8 | cytosol | 1.5.5.2 | - | -

Genes: NODE_1_2311619_2312668, NODE_2_333527_332661, NODE_2_334727_333549, NODE_1_2312686_2313930, NODE_1_2214912_2216345, NODE_1_2307901_2306396